Pathway: Sulfur relay system - Synechocystis sp. PCC 6803 GT-S
KEGG pathway syy04122
Organism: Synechocystis sp. PCC 6803 GT-S (Prokaryotes > Bacteria > Cyanobacteriota > Synechocystis)
Derived from the reference map by orthology, which does not show that the pathway is active here.
Class: Genetic Information Processing > Folding, sorting and degradation

## Interactions and regulation (reference wiring, genes placed by orthology)
- Key: -> activation, -| inhibition, => induced expression, =| repressed expression, --- binding, -+- dissociation, ..> indirect effect, -/- lost interaction, ... state change.
- slr0821/ssr1527 --- moeB
- slr0821/ssr1527 -> moaE
- nifS -> moeB

## Genes
- mnmA (SYNGTS_1231): tRNA-uridine 2-sulfurtransferase [K00566; EC 2.8.1.13]
- ycf40 (SYNGTS_2302): sulfur carrier protein [K03154]
- moaE (SYNGTS_2491): molybdopterin (MPT) converting factor, subunit2 [K03635; EC 2.8.1.12]
- slr0821 (SYNGTS_1561): sulfur-carrier protein [K03636]
- ssr1527 (SYNGTS_2490): sulfur-carrier protein [K03636]
- moaC (SYNGTS_2489): molybdenum cofactor biosynthesis protein C [K03637; EC 4.6.1.17]
- moaA (SYNGTS_2488): molybdenum cofactor biosynthesis protein A [K03639; EC 4.1.99.22]
- nifS (SYNGTS_0100): NifS protein [K04487; EC 2.8.1.7]
- nifS (SYNGTS_2145): NifS protein [K04487; EC 2.8.1.7]
- moeB (SYNGTS_1864): sulfur-carrier protein adenylyltransferase/sulfurtransferase [K21147; EC 2.7.7.80, 2.7.7.-, 2.8.1.11, 2.8.1.-]
